Organism: Homo sapiens
Category: Metabolic

Description
A triglyceride (TG, triacylglycerol, TAG, or triacylglyceride) is an ester derived from glycerol and three fatty acids. Triglycerides are the main constituents of body fat in humans and other animals, as well as vegetable fat. They are also present in the blood to enable the bidirectional transference of adipose fat and blood glucose from the liver, and are a major component of human skin oils. (Wikipedia) De novo biosynthesis of triglycerides is also known as the phosphatidic acid pathway, and it is mainly associated with the liver and adipose tissue. All membrane-localized enzymes are coloured dark green in the image. First, dihydroxyacetone phosphate (or glycerone phosphate) from glycolysis is used by the cytosolic enzyme glycerol-3-phosphate dehydrogenase [NAD(+)] to synthesize sn-glycerol 3-phosphate. Second, the mitochondrial outer membrane enzyme glycerol-3-phosphate acyltransferase esterifies an acyl-group to the sn-1 position of sn-glycerol 3-phosphate to form 1-acyl-sn-glycerol 3-phosphate (lysophosphatidic acid or LPA). The next three steps are localized to the endoplasmic reticulum membrane. The enzyme 1-acyl-sn-glycerol-3-phosphate acyltransferase converts LPA into phosphatidic acid (1,2-diacyl-sn-glycerol 3-phosphate) by esterifying an acyl-group to the sn-2 position of the glycerol backbone. Next, magnesium-dependent phosphatidate phosphatase catalyzes the conversion of phosphatidic acid into diacylglycerol. Last, the enzyme diacylglycerol O-acyltransferase synthesizes triacylglycerol from diacylglycerol and a fatty acyl-CoA.

Proteins
Glycerol-3-phosphate acyltransferase 1, mitochondrial (GPAM, Q9HCL2); Glycerol-3-phosphate dehydrogenase [NAD(+)], cytoplasmic (GPD1, P21695); 1-acyl-sn-glycerol-3-phosphate acyltransferase alpha (AGPAT1, Q99943); Diacylglycerol O-acyltransferase 1 (DGAT1, O75907); Phosphatidate phosphatase LPIN1 (LPIN1, Q14693)

Metabolites
Coenzyme A; DG(10:0/i-17:0/0:0); Decanoyl-CoA; Dihydroxyacetone phosphate; Glycerol 3-phosphate; Hydrogen Ion; Isoheneicosanoyl-CoA; Isoheptadecanoyl-CoA; LPA(10:0/0:0); NAD; NADH; PA(10:0/i-17:0); Phosphate; TG(10:0/i-17:0/i-21:0); Water

Steps
1. NADH + Dihydroxyacetone phosphate + Hydrogen Ion => NAD + Glycerol 3-phosphate; catalysed by Glycerol-3-phosphate dehydrogenase [NAD(+)], cytoplasmic (GPD1)
2. Decanoyl-CoA + Glycerol 3-phosphate => Coenzyme A + LPA(10:0/0:0); catalysed by Glycerol-3-phosphate acyltransferase 1, mitochondrial (GPAM)
3. Isoheptadecanoyl-CoA + LPA(10:0/0:0) => Coenzyme A + PA(10:0/i-17:0); catalysed by 1-acyl-sn-glycerol-3-phosphate acyltransferase alpha (AGPAT1)
4. PA(10:0/i-17:0) + Water => DG(10:0/i-17:0/0:0) + Phosphate; catalysed by Phosphatidate phosphatase LPIN1 (LPIN1)
5. Isoheneicosanoyl-CoA + DG(10:0/i-17:0/0:0) => Coenzyme A + TG(10:0/i-17:0/i-21:0); catalysed by Diacylglycerol O-acyltransferase 1 (DGAT1)

Linked pathways
Glycolysis via Dihydroxyacetone phosphate

References
PMID 18238778, PMID 21873652, PMID 16214399, PMID 8944226, PMID 24549054, PMID 7772607, PMID 14702039, PMID 17974005

Pathway: De Novo Triacylglycerol Biosynthesis TG(10:0/i-17:0/i-21:0) (SMP0032233, PW033132)